One subsystem of model (SysBioChalmers/EnzymeConstrained_humanModels), a genome-scale metabolic model of Homo sapiens: 9 reactions and 103 genes.

1. HMR_3975, EC 3.6.1.1
   H2O + PPi => H+ + 2 Pi  (endoplasmic reticulum)
   Genes: LHPP or PPA2 or PRUNE1 or PPA1
   Evidence: PMID 10542310, 16300924

2. HMR_3977, EC 3.6.1.1
   H2O + PPi => H+ + 2 Pi  (cytosol)
   Genes: LHPP or PPA2 or PRUNE1 or PPA1
   Evidence: PMID 10542310, 16300924

3. HMR_3979, EC 3.6.1.1
   H2O + PPi => H+ + 2 Pi  (peroxisome)
   Genes: LHPP or PPA2 or PRUNE1 or PPA1
   Evidence: PMID 10542310, 16300924

4. HMR_6911, EC 1.5.5.1
   FADH2 + ubiquinone <=> FAD + ubiquinol  (mitochondria)
   Genes: ETFB or ETFA or SDHC or ETFDH

5. HMR_6912, EC 3.6.1.1
   H2O + PPi => H+ + 2 Pi  (mitochondria)
   Genes: LHPP or PPA2 or PRUNE1 or PPA1
   Evidence: PMID 10542310, 16300924

6. HMR_6916, EC 3.6.1.3, 3.6.1.5, 3.6.3.1, 3.6.3.10, 3.6.3.14, 3.6.3.8, 3.6.3.9, 3.6.4.3, 3.6.4.4, 3.6.4.6, 3.6.4.12, 3.6.4.13
   ADP [mitochondria] + Pi [mitochondria] + 4 H+ [inner mitochondria] => ATP [mitochondria] + 4 H+ [mitochondria] + H2O [mitochondria]
   Genes: (ATP5F1D and ATP5F1B and ATP5PB and ATP5F1E and ATP5F1A and ATP5PF and ATP5MC1 and ATP5F1C and ATP5MG and ATP5PD and ATP5ME and MT-ATP6 and MT-ATP8 and ATP5MF and ATP5PO) or ATPAF1 or DMAC2L or ATP5MC2 or ATP5MC3 or ATP5MJ or ATPAF2 or ATP5MK
   Evidence: PMID 2687158

7. HMR_6921, EC 1.6.5.3
   5 H+ [mitochondria] + NADH [mitochondria] + ubiquinone [mitochondria] => NAD+ [mitochondria] + ubiquinol [mitochondria] + 4 H+ [inner mitochondria]
   Genes: (NDUFAB1 and NDUFS1 and NDUFB4 and NDUFB2 and NDUFB7 and NDUFC1 and NDUFS8 and NDUFS7 and NDUFB3 and NDUFA8 and NDUFA1 and NDUFA5 and NDUFA10 and NDUFA2 and NDUFB5 and NDUFA9 and NDUFB10 and NDUFS6 and NDUFB11 and NDUFB9 and NDUFC2 and NDUFS2 and NDUFV3 and NDUFS4 and NDUFB6 and NDUFB8 and NDUFV1 and NDUFS5 and NDUFA11 and NDUFV2 and NDUFB1 and NDUFA12 and NDUFA13 and COXFA4 and MT-ND6 and MT-ND2 and MT-ND5 and MT-ND3 and MT-ND1 and MT-ND4L and NDUFS3) or EARS2 or IK or NDUFA3 or NDUFA6 or COXFA4L2 or MT-ND4
   Evidence: PMID 8443209

8. HMR_6914, EC 1.9.3.1
   4 ferrocytochrome C [mitochondria] + 8 H+ [mitochondria] + O2 [mitochondria] => 4 ferricytochrome C [mitochondria] + 2 H2O [mitochondria] + 4 H+ [inner mitochondria]
   Genes: (COX15 and COX4I1 and COX6C and COX5A and MT-CO2 and MT-CO1 and MT-CO3) or COX6A1 or COX7A2 or COX7A2L or COX6B1 or COX7C or COX7B or COX5B or COX17 or COX8A
   Evidence: PMID 3030416

9. HMR_6918, EC 1.10.2.2
   2 ferricytochrome C [mitochondria] + 2 H+ [mitochondria] + ubiquinol [mitochondria] => 2 ferrocytochrome C [mitochondria] + ubiquinone [mitochondria] + 4 H+ [inner mitochondria]
   Genes: UQCRC1 or UQCR11 or UQCRC2 or UQCRB or UQCRQ or UQCRFS1 or UQCRH or CYC1 or UQCR10 or MT-CYB
   Evidence: PMID 459885

Subsystem: Oxidative phosphorylation